One subsystem of M1_S149.asm1 (Gibbons-Lab/2023_cdiff_venturelli), a genome-scale metabolic model of an organism or community that the file does not name: 67 reactions and 72 genes.
The model file names no subsystems; reactions are grouped by the subsystem or pathway that their identifiers have in BiGG, VMH, KEGG or MetaCyc, so a group may be only a fragment of its pathway.

1. Arbutin 6-phosphate glucohydrolase, EC 3.2.1.86
   Arbutin 6-phosphate + H2O -> D-Glucose 6-phosphate + Hydroquinone  (cytosol)
   Genes: M1_S149_k141_171_12 or M1_S149_k141_23_11 or (M1_S149_k141_171_154 and M1_S149_k141_23_41)

2. Phosphoglucomutase, EC 5.4.2.2, 5.4.2.5, 5.4.2.8
   D-Glucose 1-phosphate <-> D-Glucose 6-phosphate  (cytosol)
   Genes: M1_S149_k141_171_179

3. Acetyl-CoA:acetoacetyl-CoA transferase, EC 2.8.3.8, 2.8.3.9
   Acetoacetate + Acetyl-CoA -> Acetoacetyl-CoA + Acetate  (cytosol)
   Genes: M1_S149_k141_28_43 and M1_S149_k141_28_44

4. N-Acetylneuraminate lyase, EC 4.1.3.3
   N-Acetylneuraminate -> N-Acetyl-D-mannosamine + Pyruvate  (cytosol)
   Genes: M1_S149_k141_175_299

5. N-acetyl-D-mannosamine kinase, EC 2.7.1.60
   N-Acetyl-D-mannosamine + ATP -> N-Acetyl-D-mannosamine 6-phosphate + ADP + H+  (cytosol)
   Genes: M1_S149_k141_175_348

6. N-acetylmannosamine 6-phosphate epimerase, EC 5.1.3.9
   N-Acetyl-D-mannosamine 6-phosphate <-> N-Acetyl-D-glucosamine 6-phosphate  (cytosol)
   Genes: M1_S149_k141_175_298

7. N-acetylglucosamine-6-phosphate deacetylase, EC 3.5.1.25
   N-Acetyl-D-glucosamine 6-phosphate + H2O -> Acetate + D-Glucosamine 6-phosphate  (cytosol)
   Genes: M1_S149_k141_81_38 or M1_S149_k141_94_61

8. Glucosamine-6-phosphate deaminase, EC 3.5.99.6
   D-Glucosamine 6-phosphate + H2O -> D-Fructose 6-phosphate + Ammonium  (cytosol)
   Genes: M1_S149_k141_94_62

9. D-fructose 6-phosphate phosphatase
   D-Fructose 6-phosphate + H2O -> D-Fructose + Phosphate  (cytosol)
   Genes: M1_S149_k141_138_23 or M1_S149_k141_175_169

10. Hexokinase (D-fructose:ATP), EC 2.7.1.1, 2.7.1.4
   ATP + D-Fructose -> ADP + D-Fructose 6-phosphate + H+  (cytosol)
   Genes: M1_S149_k141_80_93

11. Mannitol-1-phosphate 5-dehydrogenase, EC 1.1.1.17
   D-Mannitol 1-phosphate + NAD+ <-> D-Fructose 6-phosphate + H+ + NADH  (cytosol)
   Genes: M1_S149_k141_175_197

12. Mannose-6-phosphate isomerase, EC 5.3.1.8
   D-Mannose 6-phosphate <-> D-Fructose 6-phosphate  (cytosol)
   Genes: M1_S149_k141_175_28

13. Sorbitol-6-phosphate dehydrogenase, EC 1.1.1.140
   NAD+ + D-Sorbitol 6-phosphate <-> D-Fructose 6-phosphate + H+ + NADH  (cytosol)
   Genes: M1_S149_k141_124_106

14. Xylose isomerase, EC 5.3.1.5
   D-Glucose <-> D-Fructose  (cytosol)
   Genes: M1_S149_k141_171_48 or M1_S149_k141_35_47

15. Adenosine hydrolase, EC 3.2.2.1, 3.2.2.7, 3.2.2.8
   Adenosine + H2O -> Adenine + D-Ribose  (cytosol)
   Genes: M1_S149_k141_135_38

16. Ribokinase, EC 2.7.1.15
   ATP + D-Ribose -> ADP + H+ + Alpha-D-Ribose 5-phosphate  (cytosol)
   Genes: M1_S149_k141_83_15

17. Phosphopentomutase, EC 5.4.2.2, 5.4.2.7
   Alpha-D-Ribose 1-phosphate <-> Alpha-D-Ribose 5-phosphate  (cytosol)
   Genes: M1_S149_k141_25_133

18. Ribose 5-phosphate phosphatase
   H2O + Alpha-D-Ribose 5-phosphate -> Phosphate + D-Ribose  (cytosol)
   Genes: M1_S149_k141_138_23 or M1_S149_k141_175_169

19. Alcohol dehydrogenase (glycerol), EC 1.1.1.21, 1.1.1.72
   D-Glyceraldehyde + H+ + NADH <-> Glycerol + NAD+  (cytosol)
   Genes: M1_S149_k141_171_130 or M1_S149_k141_171_194 or M1_S149_k141_171_98 or M1_S149_k141_47_40 or M1_S149_k141_83_40

20. Aldehyde dehydrogenase (butanal, NAD)
   Butanal + H2O + NAD+ -> Butyrate (n-C4:0) + 2 H+ + NADH  (cytosol)

21. Acetyl-CoA:butyrate-CoA transferase, EC 2.8.3.8
   Acetyl-CoA + Butyrate (n-C4:0) -> Acetate + Butanoyl-CoA  (cytosol)
   Genes: M1_S149_k141_28_43 and M1_S149_k141_28_44

22. Altronate hydrolase, EC 4.2.1.7
   D-Altronate -> 2-Dehydro-3-deoxy-D-gluconate + H2O  (cytosol)
   Genes: M1_S149_k141_171_102 or M1_S149_k141_171_164

23. 2-dehydro-3-deoxygluconokinase, EC 2.7.1.178, 2.7.1.45
   2-Dehydro-3-deoxy-D-gluconate + ATP -> 2-Dehydro-3-deoxy-D-gluconate 6-phosphate + ADP + H+  (cytosol)
   Genes: M1_S149_k141_59_51

24. L-arabinose isomerase, EC 5.3.1.4, 5.3.1.5
   L-Arabinose <-> L-Ribulose  (cytosol)

25. L-ribulokinase (L-ribulose), EC 2.7.1.16
   ATP + L-Ribulose -> ADP + H+ + L-Ribulose 5-phosphate  (cytosol)

26. L-ribulose-phosphate 4-epimerase, EC 5.1.3.4
   L-Ribulose 5-phosphate <-> D-Xylulose 5-phosphate  (cytosol)
   Genes: M1_S149_k141_175_262

27. 6-phospho-beta-glucosidase
   6-Phospho-beta-D-glucosyl-(1,4)-D-glucose + H2O -> D-Glucose 6-phosphate + D-Glucose  (cytosol)
   Genes: M1_S149_k141_171_12 or M1_S149_k141_23_41

28. 3,5-cyclic-nucleotide phosphodiesterase
   Cyclic diguanosine monophosphate + H2O -> 5-Phosphoguanylyl(3->5)guanosine + H+  (cytosol)
   Genes: M1_S149_k141_124_117 or M1_S149_k141_135_107 or M1_S149_k141_165_18 or M1_S149_k141_28_57 or M1_S149_k141_83_114 or M1_S149_k141_92_162

29. Diacetylchitobiose-6-phosphate hydrolase
   Diacetylchitobiose-6-phosphate + H2O -> N-Acetyl-D-glucosamine 6-phosphate + N-Acetyl-D-glucosamine  (cytosol)
   Genes: M1_S149_k141_171_155

30. Deoxyribokinase, EC 2.7.1.15
   ATP + Deoxyribose -> 2-Deoxy-D-ribose 5-phosphate + ADP + H+  (cytosol)
   Genes: M1_S149_k141_83_15

31. Deoxyribose-phosphate aldolase, EC 4.1.2.4
   2-Deoxy-D-ribose 5-phosphate -> Acetaldehyde + Glyceraldehyde 3-phosphate  (cytosol)
   Genes: M1_S149_k141_172_116

32. Aldehyde dehydrogenase (acetaldehyde, NAD), EC 1.2.1.3, 1.2.1.5
   Acetaldehyde + H2O + NAD+ -> Acetate + 2 H+ + NADH  (cytosol)
   Genes: M1_S149_k141_175_335

33. Tagatose-bisphosphate aldolase, EC 4.1.2.40
   D-Tagatose 1,6-biphosphate <-> Dihydroxyacetone phosphate + Glyceraldehyde 3-phosphate  (cytosol)
   Genes: M1_S149_k141_171_38 or M1_S149_k141_81_33

34. L-fuculose 1-phosphate aldolase, EC 4.1.2.17
   L-Fuculose 1-phosphate <-> Dihydroxyacetone phosphate + L-Lactaldehyde  (cytosol)
   Genes: M1_S149_k141_175_263 or M1_S149_k141_63_16

35. Lactaldehyde dehydrogenase, EC 1.2.1.22
   H2O + L-Lactaldehyde + NAD+ -> 2 H+ + L-Lactate + NADH  (cytosol)
   Genes: M1_S149_k141_175_335

36. Lacaldehyde reductase (S-propane-1,2-diol forming), EC 1.1.1.77
   H+ + L-Lactaldehyde + NADH <-> (S)-Propane-1,2-diol + NAD+  (cytosol)
   Genes: M1_S149_k141_83_40

37. D-fructose 1-phosphate phosphatase
   D-Fructose 1-phosphate + H2O -> D-Fructose + Phosphate  (cytosol)
   Genes: M1_S149_k141_138_23 or M1_S149_k141_175_169

38. Fructose-1-phosphate kinase, EC 2.7.1.56
   ATP + D-Fructose 1-phosphate -> ADP + D-Fructose 1,6-bisphosphate + H+  (cytosol)
   Genes: M1_S149_k141_175_270

39. Glycerol-3-phosphatase, EC 3.1.3.2, 3.1.3.21
   Glycerol 3-phosphate + H2O -> Glycerol + Phosphate  (cytosol)
   Genes: M1_S149_k141_138_23

40. Galactitol-1-phosphate dehydrogenase, EC 1.1.1.251
   Galactitol 1-phosphate + NAD+ <-> H+ + NADH + D-Tagatose 6-phosphate  (cytosol)
   Genes: M1_S149_k141_175_204

41. Phosphofructokinase, EC 2.7.1.11, 2.7.1.144, 2.7.1.56
   ATP + D-Tagatose 6-phosphate -> ADP + H+ + D-Tagatose 1,6-biphosphate  (cytosol)
   Genes: M1_S149_k141_81_36

42. Glycolate oxidase
   Glycolate + Menaquinone 8 -> Glyoxylate + Menaquinol 8  (cytosol)
   Genes: M1_S149_k141_25_82

43. Gluconokinase, EC 2.7.1.12
   ATP + D-Gluconate -> 6-Phospho-D-gluconate + ADP + H+  (cytosol)

44. 2-O-alpha-mannosyl-6-phosphate-D-glycerate hydrolase, EC 3.2.1.170
   H2O + 2(alpha-D-Mannosyl-6-phosphate)-D-glycerate -> (R)-Glycerate + D-Mannose 6-phosphate  (cytosol)
   Genes: M1_S149_k141_171_28 or M1_S149_k141_28_149

45. Tartronate semialdehyde reductase, EC 1.1.1.60
   2-Hydroxy-3-oxopropanoate + H+ + NADH <-> (R)-Glycerate + NAD+  (cytosol)
   Genes: M1_S149_k141_171_224

46. Mannose 6-phosphate phosphatase
   H2O + D-Mannose 6-phosphate -> D-Mannose + Phosphate  (cytosol)
   Genes: M1_S149_k141_138_23 or M1_S149_k141_175_169

47. Hexokinase (D-mannose:ATP), EC 2.7.1.1, 2.7.1.7
   ATP + D-Mannose -> ADP + H+ + D-Mannose 6-phosphate  (cytosol)
   Genes: M1_S149_k141_175_303

48. Phosphomannomutase, EC 5.4.2.8
   D-Mannose 1-phosphate <-> D-Mannose 6-phosphate  (cytosol)
   Genes: M1_S149_k141_138_7

49. Maltodextrin phosphorylase (maltohexaose), EC 2.4.1.1
   Maltohexaose + Phosphate <-> D-Glucose 1-phosphate + Maltopentaose  (cytosol)

50. UDPglucose--hexose-1-phosphate uridylyltransferase, EC 2.7.7.12
   Alpha-D-Galactose 1-phosphate + UDPglucose <-> D-Glucose 1-phosphate + UDPgalactose  (cytosol)
   Genes: M1_S149_k141_92_19

51. UDPglucose 4-epimerase, EC 5.1.3.2
   UDPglucose <-> UDPgalactose  (cytosol)
   Genes: M1_S149_k141_138_18 or M1_S149_k141_28_6

52. Maltooligosyltrehalose synthase (maltopentaose)
   Maltopentaose -> Maltotriosyltrehalose  (cytosol)

53. Maltooligosyltrehalose trehalohydrolase (maltotriosyltrehalose)
   H2O + Maltotriosyltrehalose -> Maltotriose + Trehalose  (cytosol)

54. Maltodextrin glucosidase (maltotriose), EC 3.2.1.20
   H2O + Maltotriose -> D-Glucose + Maltose  (cytosol)
   Genes: M1_S149_k141_171_41

55. TREP
   Phosphate + Trehalose -> D-Glucose 1-phosphate + D-Glucose  (cytosol)
   Genes: M1_S149_k141_23_34

56. 2-Oxobutanoate formate lyase, EC 2.3.1.54
   2-Oxobutanoate + CoA -> Formate + Propanoyl-CoA  (cytosol)
   Genes: M1_S149_k141_124_115 or M1_S149_k141_124_116 or M1_S149_k141_25_27 or M1_S149_k141_75_26 or M1_S149_k141_75_27

57. Phosphate acetyltransferase, EC 2.3.1.222, 2.3.1.8
   Phosphate + Propanoyl-CoA -> CoA + Propanoyl phosphate  (cytosol)
   Genes: M1_S149_k141_28_38

58. Oxalyl-CoA decarboxylase, EC 4.1.1.8
   H+ + Oxalyl-CoA -> CO2 + Formyl-CoA(4-)  (cytosol)

59. Sucrose hydrolyzing enzyme, EC 2.4.1.10, 2.4.1.4, 2.4.1.9, 3.2.1.10, 3.2.1.20, 3.2.1.26, 3.2.1.48
   H2O + Sucrose -> D-Fructose + D-Glucose  (cytosol)
   Genes: M1_S149_k141_80_92

60. Tagaturonate reductase, EC 1.1.1.58
   D-Altronate + NAD+ <-> H+ + NADH + D-Tagaturonate  (cytosol)

61. Trehalose-6-phosphate hydrolase, EC 3.2.1.122, 3.2.1.93
   H2O + Alpha,alpha'-Trehalose 6-phosphate -> D-Glucose 6-phosphate + D-Glucose  (cytosol)
   Genes: M1_S149_k141_171_150 or M1_S149_k141_171_16

62. Xylose isomerase, EC 5.3.1.5
   D-Xylose <-> D-Xylulose  (cytosol)
   Genes: M1_S149_k141_171_48 or M1_S149_k141_28_10

63. Xylulokinase, EC 2.7.1.17
   ATP + D-Xylulose -> ADP + H+ + D-Xylulose 5-phosphate  (cytosol)
   Genes: M1_S149_k141_171_47

64. Gamma-glutamyl-gamma aminobutyric acid dehydrogenase, EC 1.2.1.-
   Gamma-glutamyl-gamma-butyraldehyde + H2O + NADP+ <-> Gamma-glutamyl-gamma aminobutyric acid + 2 H+ + NADPH  (cytosol)

65. Gamma-glutamyl-gamma-aminobutyric acid hydrolase, EC 3.5.1.94
   Gamma-glutamyl-gamma aminobutyric acid + H2O -> 4-Aminobutanoate + L-Glutamate  (cytosol)
   Genes: M1_S149_k141_25_98

66. Gamma glutamyl putrescine synthase, EC 6.3.1.11
   ATP + L-Glutamate + Putrescine -> ADP + Gamma-glutamyl-putrescine + H+ + Phosphate  (cytosol)

67. Gamma glutamyl putrescine oxidase
   Gamma-glutamyl-putrescine + H2O + O2 -> Gamma-glutamyl-gamma-butyraldehyde + Hydrogen peroxide + Ammonium  (cytosol)

Genes: M1_S149_k141_171_12, M1_S149_k141_23_11, M1_S149_k141_171_154, M1_S149_k141_23_41, M1_S149_k141_28_43, M1_S149_k141_28_44, M1_S149_k141_175_299, M1_S149_k141_135_38, M1_S149_k141_81_38, M1_S149_k141_94_61, M1_S149_k141_171_130, M1_S149_k141_171_194, M1_S149_k141_171_98, M1_S149_k141_47_40, M1_S149_k141_83_40, M1_S149_k141_175_335, M1_S149_k141_171_102, M1_S149_k141_171_164, M1_S149_k141_175_298, M1_S149_k141_175_348, M1_S149_k141_124_117, M1_S149_k141_135_107, M1_S149_k141_165_18, M1_S149_k141_28_57, M1_S149_k141_83_114, M1_S149_k141_92_162, M1_S149_k141_171_155, M1_S149_k141_59_51, M1_S149_k141_83_15, M1_S149_k141_172_116, M1_S149_k141_138_23, M1_S149_k141_175_169, M1_S149_k141_175_263, M1_S149_k141_63_16, M1_S149_k141_175_270, M1_S149_k141_94_62, M1_S149_k141_25_98, M1_S149_k141_175_204, M1_S149_k141_25_82, M1_S149_k141_175_303, M1_S149_k141_80_93, M1_S149_k141_175_197, M1_S149_k141_175_28, M1_S149_k141_171_28, M1_S149_k141_28_149, M1_S149_k141_171_41, M1_S149_k141_124_115, M1_S149_k141_124_116, M1_S149_k141_25_27, M1_S149_k141_75_26, M1_S149_k141_75_27, M1_S149_k141_81_36, M1_S149_k141_171_179, M1_S149_k141_138_7, M1_S149_k141_25_133, M1_S149_k141_28_38, M1_S149_k141_175_262, M1_S149_k141_124_106, M1_S149_k141_80_92, M1_S149_k141_171_38, M1_S149_k141_81_33, M1_S149_k141_171_150, M1_S149_k141_171_16, M1_S149_k141_23_34, M1_S149_k141_171_224, M1_S149_k141_138_18, M1_S149_k141_28_6, M1_S149_k141_92_19, M1_S149_k141_171_48, M1_S149_k141_28_10, M1_S149_k141_35_47, M1_S149_k141_171_47

Subsystem: Alternate Carbon Metabolism